One subsystem of SRR9205540.asm1 (Gibbons-Lab/2021_microbiome_course_data), a genome-scale metabolic model of an organism or community that the file does not name: 8 reactions and 4 genes.
The model file names no subsystems; reactions are grouped by the subsystem or pathway that their identifiers have in BiGG, VMH, KEGG or MetaCyc, so a group may be only a fragment of its pathway.

- 2-C-methyl-D-erythritol 2,4-cyclodiphosphate + 2 Reduced ferredoxin → 2 Oxidized ferredoxin + H2O + Hmbpp c in the cytosol. HMEDS, encoded by k141_44_46.
- 2 H+ + Hmbpp c + NADH → H2O + Isopentenyl diphosphate + NAD+ in the cytosol. HMEDR, encoded by k141_35_42.
- Farnesyl diphosphate + 7 Isopentenyl diphosphate → (E,E,E,E,E,E,E,Z,Z) Decaprenyl diphosphate + 7 Diphosphate in the cytosol. DCPDPS, no gene assigned.
- (E,E,E,E,E,E,E,Z,Z) Decaprenyl diphosphate + Isopentenyl diphosphate + H+ → Diphosphate + Undecaprenyl diphosphate in the cytosol. UDPDPS2, encoded by k141_37_16.
- Farnesyl diphosphate + 7 Isopentenyl diphosphate → All trans Decaprenyl diphosphate + 7 Diphosphate in the cytosol. Decaprenyl synthase (EC 2.5.1.91), encoded by k141_37_16 or k141_42_296.
- All trans Decaprenyl diphosphate + Isopentenyl diphosphate + H+ → Diphosphate + Undecaprenyl diphosphate in the cytosol. Undecaprenyl-diphosphate synthase, encoded by k141_37_16.
- Geranylgeranyl diphosphate + 7 Isopentenyl diphosphate + H+ → 7 Diphosphate + Undecaprenyl diphosphate in the cytosol. IPDPUDCT, encoded by k141_37_16.
- 2-C-methyl-D-erythritol 2,4-cyclodiphosphate + H+ → 1-hydroxy-2-methyl-2-(E)-butenyl 4-diphosphate + H2O in the cytosol. 2C-methyl-D-erythritol 2,4 cyclodiphosphate dehydratase, encoded by k141_44_46.

Genes: k141_37_16, k141_42_296, k141_35_42, k141_44_46

Subsystem: Polyprenyl Metabolism